Cardiolipin Biosynthesis CL(16:0/16:0/i-20:0/24:0) (SMP0223584)

Organism: Homo sapiens
Category: Metabolite Pathway / Metabolic

Summary:
Cardiolipin (CL) is an important component of the inner mitochondrial membrane where it constitutes about 20% of the total lipid composition. It is essential for the optimal function of numerous enzymes that are involved in mitochondrial energy metabolism (Wikipedia). Cardiolipin biosynthesis occurs mainly in the mitochondria, but there also exists an alternative synthesis route for CDP-diacylglycerol that takes place in the endoplasmic reticulum. This second route may supplement this pathway. All membrane-localized enzymes are coloured dark green in the image. First, dihydroxyacetone phosphate (or glycerone phosphate) from glycolysis is used by the cytosolic enzyme glycerol-3-phosphate dehydrogenase [NAD(+)] to synthesize sn-glycerol 3-phosphate. Second, the mitochondrial outer membrane enzyme glycerol-3-phosphate acyltransferase esterifies an acyl-group to the sn-1 position of sn-glycerol 3-phosphate to form 1-acyl-sn-glycerol 3-phosphate (lysophosphatidic acid or LPA). Third, the enzyme 1-acyl-sn-glycerol-3-phosphate acyltransferase converts LPA into phosphatidic acid (PA or 1,2-diacyl-sn-glycerol 3-phosphate) by esterifying an acyl-group to the sn-2 position of the glycerol backbone. PA is then transferred to the inner mitochondrial membrane to continue cardiolipin synthesis. Fourth, magnesium-dependent phosphatidate cytidylyltransferase catalyzes the conversion of PA into CDP-diacylglycerol. Fifth, CDP-diacylglycerol--glycerol-3-phosphate 3-phosphatidyltransferase synthesizes phosphatidylglycerophosphate (PGP). Sixth, phosphatidylglycerophosphatase and protein-tyrosine phosphatase dephosphorylates PGP to form phosphatidylglycerol (PG). Last, cardiolipin synthase catalyzes the synthesis of cardiolipin by transferring a phosphatidyl group from a second CDP-diacylglycerol to PG. It requires a divalent metal cation cofactor.

Reactions among these elements:
1. Dihydroxyacetone phosphate + NADH => Glycerol 3-phosphate + NAD; enzyme: Glycerol-3-phosphate dehydrogenase [NAD(+)], cytoplasmic (GPD1)

Proteins:
Glycerol-3-phosphate dehydrogenase [NAD(+)], cytoplasmic (GPD1, P21695); 1-Acyl-sn-glycerol-3-phosphate acyltransferase epsilon (AGPAT5, Q9NUQ2); Phosphatidate cytidylyltransferase 2 (CDS2, O95674); CDP-diacylglycerol--glycerol-3-phosphate 3-phosphatidyltransferase, mitochondrial (PGS1, Q32NB8); Phosphatidylglycerophosphatase and protein-tyrosine phosphatase 1 (PTPMT1, Q8WUK0); Cardiolipin synthase (CRLS1, Q9UJA2); Glycerol-3-phosphate acyltransferase

Genes in the diagram:
GPAM

Metabolites:
CDP-DG(14:0/14:0); CDP-DG(16:0/14:0); Coenzyme A; Cytidine monophosphate; Cytidine triphosphate; Dihydroxyacetone phosphate; Glycerol 3-phosphate; Hydrogen Ion; LysoPA(16:0/0:0); NAD; NADH; Oleoyl-CoA; PA(16:0/14:0); PG(16:0/16:0); PGP(16:0/14:0); Phosphate; Pyrophosphate; Tetradecanoyl-CoA ; Water

References:
PMID 16678169, PMID 21173190, PMID 22409430, PMID 16460752, PMID 24549054, PMID 7772607, PMID 14702039, PMID 17974005